A KEGG organism pathway
Organism: Acinetobacter sp. P1332 (Prokaryotes > Bacteria > other Gammaproteobacteria > Acinetobacter)
The steps and any description are KEGG's general ones. This genome's genes are matched to them by orthology.
Only part of this genome's gene assignments is listed here.

[Reactions]
* Propenoyl-CoA <=> 3-Hydroxypropionyl-CoA. 3-Hydroxypropionyl-CoA <=> Propenoyl-CoA + H2O (R03045, EC 4.2.1.17). Catalysed by 3-hydroxyacyl-CoA dehydrogenase / enoyl-CoA hydratase / 3-hydroxybutyryl-CoA epimerase / enoyl-CoA isomerase: fadB (ACFN7Z_15960).
* Oxaloacetate + Propanoyl-CoA <=> 2-Methylcitrate. 2-Methylcitrate + CoA <=> Propanoyl-CoA + Oxaloacetate + H2O (R00931, EC 2.3.3.5). Catalysed by 2-methylcitrate synthase: prpC (ACFN7Z_07045).
* 2-Methylcitrate => 2-Methyl-trans-aconitate. 2-Methylcitrate <=> 2-Methyl-trans-aconitate + H2O (R11263, EC 4.2.1.117). Catalysed by 2-methylcitrate dehydratase (2-methyl-trans-aconitate forming): acnD (ACFN7Z_03305).
* 2-Methyl-trans-aconitate <=> (Z)-But-2-ene-1,2,3-tricarboxylate (R11264, EC 5.3.3.-). Catalysed by 2-methylaconitate isomerase: prpF (ACFN7Z_12465).
* (2S,3R)-3-Hydroxybutane-1,2,3-tricarboxylate <=> Succinate. (2S,3R)-3-Hydroxybutane-1,2,3-tricarboxylate <=> Pyruvate + Succinate (R00409, EC 4.1.3.30). Catalysed by methylisocitrate lyase: prpB (ACFN7Z_07040).
* Propanoyl phosphate <=> Propanoyl-CoA. Propanoyl-CoA + Orthophosphate <=> Propanoyl phosphate + CoA (R00921, EC 2.3.1.8). Catalysed by phosphate acetyltransferase: pta (ACFN7Z_14935).
* Enzyme N6-(dihydrolipoyl)lysine => Enzyme N6-(lipoyl)lysine. Enzyme N6-(dihydrolipoyl)lysine + NAD+ <=> Enzyme N6-(lipoyl)lysine + NADH + H+ (R07618, EC 1.8.1.4). Catalysed by dihydrolipoyl dehydrogenase: lpdA (ACFN7Z_08600).
* beta-Alanine <=> 3-Oxopropanoate. beta-Alanine + 2-Oxoglutarate <=> 3-Oxopropanoate + L-Glutamate (R00908, EC 2.6.1.19). Catalysed by 4-aminobutyrate aminotransferase: gabT (ACFN7Z_12850).
* Acetyl-CoA => Malonyl-CoA. ATP + Acetyl-CoA + HCO3- <=> ADP + Orthophosphate + Malonyl-CoA (R00742, EC 6.4.1.2). Catalysed by acetyl-CoA carboxylase, biotin carboxylase subunit: accC (ACFN7Z_08825); acetyl-CoA carboxylase carboxyl transferase subunit beta: accD (ACFN7Z_02910); acetyl-CoA carboxylase biotin carboxyl carrier protein: accB (ACFN7Z_08820).
* Succinate <=> Succinyl-CoA. ATP + Succinate + CoA <=> ADP + Orthophosphate + Succinyl-CoA (R00405, EC 6.2.1.5). Catalysed by succinyl-CoA synthetase alpha subunit: sucD (ACFN7Z_04250); succinyl-CoA synthetase beta subunit: sucC (ACFN7Z_04245).

This pathway is Propanoate metabolism - Acinetobacter sp. P1332.
KEGG pathway acpz00640
Class: Metabolism > Carbohydrate metabolism

[Modules complete in this genome]
* Methylcitrate cycle (M00982)
